One subsystem of AGORA2 Staphylococcus aureus M0408, a genome-scale metabolic model of Staphylococcus aureus M0408, version 2.01: 13 reactions and 12 genes.

reaction | equation | compartment | EC | gene rule | PMID
3,4-Dihydroxy-2-butanone-4-phosphate synthase | D-ribulose 5-phosphate(2-) -> 3,4-dihydroxy-2-butanone 4-phosphate + Formate + H+ | cytosol | 4.1.99.12 | 1157028.3.1460_6.peg | -
riboflavin synthase | 4-(1-D-Ribitylamino)-5-aminouracil + 3,4-dihydroxy-2-butanone 4-phosphate -> 6,7-Dimethyl-8-(1-D-ribityl)lumazine + 2 H2O + phosphate | cytosol | 2.5.1.9 | 1157028.3.1461_8.peg | -
riboflavin synthase | 2 6,7-Dimethyl-8-(1-D-ribityl)lumazine -> 4-(1-D-Ribitylamino)-5-aminouracil + Riboflavin | cytosol | 2.5.1.9 | 1157028.3.1459_10.peg | -
Riboflavin Kinase | ATP + Riboflavin -> ADP + FMN + H+ | cytosol | 2.7.1.26 | 1157028.3.2001_19_17.peg | -
FMN Adenylyltransferase | ATP + FMN + H+ -> FAD + Diphosphate | cytosol | 2.7.7.2 | 1157028.3.2001_19_17.peg | -
diaminohydroxyphosphoribosylaminopryrimidine deaminase (25drapp) | 2,5-Diamino-6-(ribosylamino)-4-(3H)-pyrimidinone 5-phosphate + H2O + H+ -> 5-Amino-6-(5-phosphoribosylamino)uracil + Ammonium | cytosol | 3.5.4.26 | 1157028.3.1458_2_5.peg | -
5-amino-6-(5-phosphoribosylamino)uracil reductase | 5-Amino-6-(5-phosphoribosylamino)uracil + H+ + NADPH -> 5-Amino-6-(5-phosphoribitylamino)uracil + NADP+ | cytosol | 1.1.1.193 | 1157028.3.1458_2_5.peg | -
pyrimidine phosphatase | 5-Amino-6-(5-phosphoribitylamino)uracil + H2O -> 4-(1-D-Ribitylamino)-5-aminouracil + phosphate | cytosol | 3.1.3.- | 1157028.3.2313.peg | -
Ferroxidase | 4 Fe2+ + 4 H+ + O2 -> 4 Fe3+ + 2 H2O | cytosol | 1.16.3.1 | SYY_RS04630 | -
GTP cyclohydrolase II | GTP + 3 H2O -> 2,5-Diamino-6-hydroxy-4-(5-phosphoribosylamino)-pyrimidine + Formate + 2 H+ + Diphosphate | cytosol | 3.5.4.25 | 1157028.3.1460_6.peg | -
diaminohydroxyphosphoribosylaminopyrimidine deaminase | 2,5-Diamino-6-hydroxy-4-(5-phosphoribosylamino)-pyrimidine + H2O + H+ -> 5-Amino-6-(5-phosphoribosylamino)uracil + Ammonium | cytosol | 3.5.4.26 | SYY_RS11520 and SYY_RS11520 | -
GTP diphosphokinase | ATP + GTP -> AMP + Guanosine 3-diphosphate 5-triphosphate + H+ | cytosol | 2.7.6.5 | SYY_RS12140 or (SYY_RS08845 or SYY_RS15450) | -
5-Nucleotidase (dTMP) | H2O + NMN -> phosphate + N-Ribosylnicotinamide | cytosol | 3.1.3.35, 3.1.3.5, 3.1.3.89 | SYY_RS07700 | -

Genes: 1157028.3.1458_2_5.peg, 1157028.3.1460_6.peg, SYY_RS11520, SYY_RS04630, 1157028.3.2001_19_17.peg, SYY_RS12140, SYY_RS08845, SYY_RS15450, SYY_RS07700, 1157028.3.2313.peg, 1157028.3.1461_8.peg, 1157028.3.1459_10.peg

Subsystem: Vitamin B2 metabolism